Lactobacillus pentosus strain RI-031 (Tjmoutinho/Lactobacillus): Valine, leucine and isoleucine biosynthesis
Organism: Lactiplantibacillus pentosus
6 reactions and 4 genes.
The model file names no subsystems; reactions are grouped by the subsystem or pathway that their identifiers have in BiGG, VMH, KEGG or MetaCyc, so a group may be only a fragment of its pathway.

1. acetyl-CoA:3-methyl-2-oxobutanoate C-acetyltransferase (thioester-hydrolysing, carboxymethyl-forming), EC 2.3.3.13, 4.1.3.12
   H2O + Acetyl-CoA + 3-Methyl-2-oxobutanoate → CoA + H+ + 2-Isopropylmalate  (cytosol)
   Genes: 1589_._20_._peg_._1005

2. 2-Isopropylmalate hydro-lyase, EC 4.2.1.33
   2-Isopropylmalate ⇌ H2O + 2-Isopropylmaleate  (cytosol)
   Genes: 1589_._20_._peg_._1002 or 1589_._20_._peg_._1003 or (1589_._20_._peg_._1002 and 1589_._20_._peg_._1003)

3. 3-Isopropylmalate hydro-lyase, EC 4.2.1.33
   3-Isopropylmalate ⇌ H2O + 2-Isopropylmaleate  (cytosol)
   Genes: 1589_._20_._peg_._1002 or 1589_._20_._peg_._1003 or (1589_._20_._peg_._1002 and 1589_._20_._peg_._1003)

4. 3-Isopropylmalate:NAD+ oxidoreductase, EC 1.1.1.85
   NAD + 3-Isopropylmalate ⇌ NADH + H+ + 2-isopropyl-3-oxosuccinate  (cytosol)
   Genes: 1589_._20_._peg_._1004 or 1589_._20_._peg_._1004

5. 2-Oxo-4-methyl-3-carboxypentanoate decarboxylation
   H+ + 2-isopropyl-3-oxosuccinate → CO2 + 4MOP  (cytosol)
   Genes: 1589_._20_._peg_._1004

6. (2R,3S)-3-methylmalate:NAD+ oxidoreductase, EC 1.1.1.85
   NADH + CO2 + 2-Oxobutyrate ⇌ NAD + D-erythro-3-Methylmalate  (cytosol)
   Genes: 1589_._20_._peg_._1004

Genes: 1589_._20_._peg_._1005, 1589_._20_._peg_._1002, 1589_._20_._peg_._1003, 1589_._20_._peg_._1004